2-Oxocarboxylic acid metabolism - Shewanella baltica OS678
KEGG pathway sbt01210
Organism: Shewanella baltica OS678 (Prokaryotes > Bacteria > other Gammaproteobacteria > Shewanella)
Projected from a reference pathway through KEGG orthologs, so not all of it need apply to this organism.
Class: Pathway map

2-Oxocarboxylic acids, also called 2-oxo acids and alpha-keto acids, are the most elementary set of metabolites that includes pyruvate (2-oxopropanoate), 2-oxobutanoate, oxaloacetate (2-oxosuccinate) and 2-oxoglutarate. This diagram illustrates the architecture of chain extension and modification reaction modules for 2-oxocarboxylic acids. The chain extension module RM001 is a tricarboxylic pathway where acetyl-CoA derived carbon is used to extend the chain length by one. The chain modification modules RM002 (including RM032) and RM033, together with a reductive amination step (RC00006 or RC00036), generate basic and branched-chain amino acids, respectively. The modification module RM030 is used in the biosynthesis of glucosinolates, a class of plant secondary metabolites, for conversion to oxime followed by addition of thio-glucose moiety. Furthermore, the chain extension from 2-oxoadipate to 2-oxosuberate is followed by coenzyme B biosynthesis in methonogenic archaea.

Valine/isoleucine biosynthesis, pyruvate => valine / 2-oxobutanoate => isoleucine (module M00019, complete in this genome):
1. Pyruvate => (S)-2-Acetolactate. (S)-2-Acetolactate + CO2 <=> 2 Pyruvate (R00226, EC 2.2.1.6). Catalysed by acetolactate synthase I/II/III large subunit: Sbal678_2491, Sbal678_4161; acetolactate synthase I/III small subunit: Sbal678_2492; acetolactate synthase II small subunit: Sbal678_4160.
2. (S)-2-Acetolactate <=> 3-Hydroxy-3-methyl-2-oxobutanoic acid (R05071, EC 1.1.1.86). Catalysed by ketol-acid reductoisomerase: Sbal678_4163.
3. 3-Hydroxy-3-methyl-2-oxobutanoic acid => (R)-2,3-Dihydroxy-3-methylbutanoate. (R)-2,3-Dihydroxy-3-methylbutanoate + NADP+ <=> 3-Hydroxy-3-methyl-2-oxobutanoic acid + NADPH + H+ (R04440, EC 1.1.1.86). Catalysed by ketol-acid reductoisomerase: Sbal678_4163.
  Alternative to steps 2-3: (S)-2-Acetolactate => (R)-2,3-Dihydroxy-3-methylbutanoate. (R)-2,3-Dihydroxy-3-methylbutanoate + NADP+ <=> (S)-2-Acetolactate + NADPH + H+ (R04439, EC 1.1.1.86). Catalysed by ketol-acid reductoisomerase: Sbal678_4163.
4. (R)-2,3-Dihydroxy-3-methylbutanoate => 3-Methyl-2-oxobutanoic acid. (R)-2,3-Dihydroxy-3-methylbutanoate <=> 3-Methyl-2-oxobutanoic acid + H2O (R04441, EC 4.2.1.9). Catalysed by dihydroxy-acid dehydratase: Sbal678_4159.
5. 3-Methyl-2-oxobutanoic acid <=> L-Valine. L-Valine + 2-Oxoglutarate <=> 3-Methyl-2-oxobutanoic acid + L-Glutamate (R01214, EC 2.6.1.42). Catalysed by branched-chain amino acid aminotransferase: Sbal678_4180.
6. New starting compound: 2-Oxobutanoate => (S)-2-Aceto-2-hydroxybutanoate. Pyruvate + 2-Oxobutanoate <=> (S)-2-Aceto-2-hydroxybutanoate + CO2 (R08648, EC 2.2.1.6). Catalysed by acetolactate synthase I/II/III large subunit: Sbal678_2491, Sbal678_4161; acetolactate synthase I/III small subunit: Sbal678_2492; acetolactate synthase II small subunit: Sbal678_4160.
7. (S)-2-Aceto-2-hydroxybutanoate <=> (R)-3-Hydroxy-3-methyl-2-oxopentanoate (R05069, EC 1.1.1.86). Catalysed by ketol-acid reductoisomerase: Sbal678_4163.
8. (R)-3-Hydroxy-3-methyl-2-oxopentanoate => (R)-2,3-Dihydroxy-3-methylpentanoate. (R)-2,3-Dihydroxy-3-methylpentanoate + NADP+ <=> (R)-3-Hydroxy-3-methyl-2-oxopentanoate + NADPH + H+ (R05068, EC 1.1.1.86). Catalysed by ketol-acid reductoisomerase: Sbal678_4163.
9. (R)-2,3-Dihydroxy-3-methylpentanoate => (S)-3-Methyl-2-oxopentanoic acid. (R)-2,3-Dihydroxy-3-methylpentanoate <=> (S)-3-Methyl-2-oxopentanoic acid + H2O (R05070, EC 4.2.1.9). Catalysed by dihydroxy-acid dehydratase: Sbal678_4159.
10. (S)-3-Methyl-2-oxopentanoic acid <=> L-Isoleucine. L-Isoleucine + 2-Oxoglutarate <=> (S)-3-Methyl-2-oxopentanoic acid + L-Glutamate (R02199, EC 2.6.1.42). Catalysed by branched-chain amino acid aminotransferase: Sbal678_4180.

Citrate cycle, first carbon oxidation, oxaloacetate => 2-oxoglutarate (module M00010, complete in this genome):
1. Oxaloacetate + Acetyl-CoA => Citrate. Citrate + CoA <=> Acetyl-CoA + H2O + Oxaloacetate (R00351, EC 2.3.3.1, 2.3.3.5). Catalysed by citrate synthase: Sbal678_2636; 2-methylcitrate synthase: Sbal678_4175.
2. Citrate => Isocitrate. Citrate <=> cis-Aconitate + H2O (R01325, EC 4.2.1.3). Catalysed by aconitate hydratase 2 / 2-methylisocitrate dehydratase: Sbal678_4079. Then: Isocitrate <=> cis-Aconitate + H2O (R01900, EC 4.2.1.3). Catalysed by aconitate hydratase 2 / 2-methylisocitrate dehydratase: Sbal678_4079. Alternatively: Citrate <=> Isocitrate (R01324, EC 4.2.1.3). Catalysed by aconitate hydratase 2 / 2-methylisocitrate dehydratase: Sbal678_4079.
3. Isocitrate => 2-Oxoglutarate. Isocitrate + NADP+ <=> Oxalosuccinate + NADPH + H+ (R01899, EC 1.1.1.42). Catalysed by isocitrate dehydrogenase: Sbal678_2591. Then: Oxalosuccinate <=> 2-Oxoglutarate + CO2 (R00268, EC 1.1.1.42). Catalysed by isocitrate dehydrogenase: Sbal678_2591. Alternatively: Isocitrate + NADP+ <=> 2-Oxoglutarate + CO2 + NADPH + H+ (R00267, EC 1.1.1.42). Catalysed by isocitrate dehydrogenase: Sbal678_2591. Alternatively: Isocitrate + NAD+ <=> 2-Oxoglutarate + CO2 + NADH + H+ (R00709, EC 1.1.1.41). Catalysed by isocitrate dehydrogenase (NAD+): Sbal678_1427.

Leucine biosynthesis, 2-oxoisovalerate => 2-oxoisocaproate (module M00432, complete in this genome):
1. 3-Methyl-2-oxobutanoic acid + Acetyl-CoA => alpha-Isopropylmalate. alpha-Isopropylmalate + CoA <=> Acetyl-CoA + 3-Methyl-2-oxobutanoic acid + H2O (R01213, EC 2.3.3.13). Catalysed by 2-isopropylmalate synthase: Sbal678_0406.
2. alpha-Isopropylmalate => (2R,3S)-3-Isopropylmalate. alpha-Isopropylmalate <=> 2-Isopropylmaleate + H2O (R03968, EC 4.2.1.33). Catalysed by 3-isopropylmalate/(R)-2-methylmalate dehydratase large subunit: Sbal678_0408; 3-isopropylmalate/(R)-2-methylmalate dehydratase small subunit: Sbal678_0409. Then: (2R,3S)-3-Isopropylmalate <=> 2-Isopropylmaleate + H2O (R04001, EC 4.2.1.33). Catalysed by 3-isopropylmalate/(R)-2-methylmalate dehydratase large subunit: Sbal678_0408; 3-isopropylmalate/(R)-2-methylmalate dehydratase small subunit: Sbal678_0409.
3. (2R,3S)-3-Isopropylmalate => 4-Methyl-2-oxopentanoate. (2R,3S)-3-Isopropylmalate + NAD+ <=> (2S)-2-Isopropyl-3-oxosuccinate + NADH + H+ (R04426, EC 1.1.1.85). Catalysed by 3-isopropylmalate dehydrogenase: Sbal678_0407. Then: 4-Methyl-2-oxopentanoate + CO2 <=> (2S)-2-Isopropyl-3-oxosuccinate (R01652). Non-enzymatic.

Ornithine biosynthesis, glutamate => ornithine (module M00028, partly present):
1. L-Glutamate => N-Acetyl-L-glutamate. Acetyl-CoA + L-Glutamate <=> CoA + N-Acetyl-L-glutamate (R00259, EC 2.3.1.1). Catalysed by amino-acid N-acetyltransferase: Sbal678_0399.
2. N-Acetyl-L-glutamate => N-Acetyl-L-glutamate 5-phosphate. ATP + N-Acetyl-L-glutamate <=> ADP + N-Acetyl-L-glutamate 5-phosphate (R02649, EC 2.7.2.8). Catalysed by acetylglutamate kinase: Sbal678_4245.
3. N-Acetyl-L-glutamate 5-phosphate => N-Acetyl-L-glutamate 5-semialdehyde. N-Acetyl-L-glutamate 5-semialdehyde + Orthophosphate + NADP+ <=> N-Acetyl-L-glutamate 5-phosphate + NADPH + H+ (R03443, EC 1.2.1.38). Catalysed by N-acetyl-gamma-glutamyl-phosphate reductase: Sbal678_4246.
4. N-Acetyl-L-glutamate 5-semialdehyde => N-Acetylornithine. N-Acetylornithine + 2-Oxoglutarate <=> N-Acetyl-L-glutamate 5-semialdehyde + L-Glutamate (R02283, EC 2.6.1.11). Catalysed by acetylornithine/N-succinyldiaminopimelate aminotransferase: Sbal678_3910.
5. N-Acetylornithine => L-Ornithine. Reaction R00669 or R02282. No gene is listed for this step.

Isoleucine biosynthesis, pyruvate => 2-oxobutanoate (module M00535, partly present):
1. Pyruvate => (R)-2-Methylmalate. Reaction R07399. No gene is listed for this step.
2. (R)-2-Methylmalate => 2-Methylmaleate. (R)-2-Methylmalate <=> 2-Methylmaleate + H2O (R03896, EC 4.2.1.35). Catalysed by 3-isopropylmalate/(R)-2-methylmalate dehydratase large subunit: Sbal678_0408; 3-isopropylmalate/(R)-2-methylmalate dehydratase small subunit: Sbal678_0409.
3. 2-Methylmaleate => D-erythro-3-Methylmalate. 2-Methylmaleate + H2O <=> D-erythro-3-Methylmalate (R03898, EC 4.2.1.35). Catalysed by 3-isopropylmalate/(R)-2-methylmalate dehydratase large subunit: Sbal678_0408; 3-isopropylmalate/(R)-2-methylmalate dehydratase small subunit: Sbal678_0409.
4. D-erythro-3-Methylmalate => 2-Oxobutanoate. 2-Oxobutanoate + CO2 + NADH + H+ <=> D-erythro-3-Methylmalate + NAD+ (R00994, EC 1.1.1.85). Catalysed by 3-isopropylmalate dehydrogenase: Sbal678_0407.

Further reactions:
  L-Aspartate => 4-Phospho-L-aspartate. ATP + L-Aspartate <=> ADP + 4-Phospho-L-aspartate (R00480, EC 2.7.2.4). Catalysed by aspartate kinase: Sbal678_3273, Sbal678_3870.
  4-Phospho-L-aspartate => L-Aspartate 4-semialdehyde. L-Aspartate 4-semialdehyde + Orthophosphate + NADP+ <=> 4-Phospho-L-aspartate + NADPH + H+ (R02291, EC 1.2.1.11). Catalysed by aspartate-semialdehyde dehydrogenase: Sbal678_2847.
  2-Oxoglutarate <=> L-Glutamate. L-Alanine + 2-Oxoglutarate <=> Pyruvate + L-Glutamate (R00258, EC 2.6.1.2). Catalysed by alanine-synthesizing transaminase: Sbal678_2189.
  Links 2-Oxoglutarate + L-Phenylalanine and L-Glutamate + Phenylpyruvate. L-Phenylalanine + 2-Oxoglutarate <=> Phenylpyruvate + L-Glutamate (R00694, EC 2.6.1.1). Catalysed by aspartate aminotransferase: Sbal678_2399.
  Links 2-Oxoglutarate + L-Tyrosine and L-Glutamate + 3-(4-Hydroxyphenyl)pyruvate. L-Tyrosine + 2-Oxoglutarate <=> 3-(4-Hydroxyphenyl)pyruvate + L-Glutamate (R00734, EC 2.6.1.1). Catalysed by aspartate aminotransferase: Sbal678_2399.
  2-Oxoglutarate => Succinyl-CoA. 2-Oxoglutarate + CoA + NAD+ <=> Succinyl-CoA + CO2 + NADH + H+ (R08549, EC 1.2.1.105). Catalysed by 2-oxoglutarate dehydrogenase E1 component: Sbal678_2631; dihydrolipoyl dehydrogenase: Sbal678_4085; 2-oxoglutarate dehydrogenase E2 component (dihydrolipoamide succinyltransferase): Sbal678_2630.
  2-Oxoadipate => Glutaryl-CoA. 2-Oxoadipate + CoA + NAD+ <=> Glutaryl-CoA + CO2 + NADH + H+ (R01933, EC 1.2.1.-). Catalysed by dihydrolipoyl dehydrogenase: Sbal678_4085; 2-oxoglutarate dehydrogenase E2 component (dihydrolipoamide succinyltransferase): Sbal678_2630.
  Pyruvate => Acetyl-CoA. Pyruvate + CoA + NAD+ <=> Acetyl-CoA + CO2 + NADH + H+ (R00209, EC 1.2.1.104). Catalysed by pyruvate dehydrogenase E1 component: Sbal678_4087; dihydrolipoyl dehydrogenase: Sbal678_4085; pyruvate dehydrogenase E2 component (dihydrolipoyllysine-residue acetyltransferase): Sbal678_4086.
  3-Methyl-2-oxobutanoic acid => 2-Methylpropanoyl-CoA. 3-Methyl-2-oxobutanoic acid + CoA + NAD+ <=> 2-Methylpropanoyl-CoA + CO2 + NADH + H+ (R01210, EC 1.2.1.25). Catalysed by 2-oxoisovalerate dehydrogenase E1 component subunit alpha: Sbal678_2203; 2-oxoisovalerate dehydrogenase E1 component subunit beta: Sbal678_2204; dihydrolipoyl dehydrogenase: Sbal678_4085; 2-oxoisovalerate dehydrogenase E2 component (dihydrolipoyl transacylase): Sbal678_2205.
  2-Oxobutanoate <=> (S)-2-Aminobutanoate. (S)-2-Aminobutanoate + 2-Oxoglutarate <=> 2-Oxobutanoate + L-Glutamate (R10991, EC 2.6.1.42). Catalysed by branched-chain amino acid aminotransferase: Sbal678_4180.
  (S)-3-Methyl-2-oxopentanoic acid => (S)-2-Methylbutanoyl-CoA. (S)-3-Methyl-2-oxopentanoic acid + CoA + NAD+ <=> (S)-2-Methylbutanoyl-CoA + CO2 + NADH + H+ (R03171, EC 1.2.1.25). Catalysed by 2-oxoisovalerate dehydrogenase E1 component subunit alpha: Sbal678_2203; 2-oxoisovalerate dehydrogenase E1 component subunit beta: Sbal678_2204; dihydrolipoyl dehydrogenase: Sbal678_4085; 2-oxoisovalerate dehydrogenase E2 component (dihydrolipoyl transacylase): Sbal678_2205.
  Oxaloacetate <=> L-Aspartate. L-Aspartate + 2-Oxoglutarate <=> Oxaloacetate + L-Glutamate (R00355, EC 2.6.1.1). Catalysed by aspartate aminotransferase: Sbal678_2399.
  alpha-Isopropylmalate => (2R,3S)-3-Isopropylmalate. (2R,3S)-3-Isopropylmalate <=> alpha-Isopropylmalate (R10170, EC 4.2.1.33). Catalysed by 3-isopropylmalate/(R)-2-methylmalate dehydratase large subunit: Sbal678_0408; 3-isopropylmalate/(R)-2-methylmalate dehydratase small subunit: Sbal678_0409.
  (2R,3S)-3-Isopropylmalate => 4-Methyl-2-oxopentanoate. (2R,3S)-3-Isopropylmalate + NAD+ <=> 4-Methyl-2-oxopentanoate + CO2 + NADH + H+ (R10052, EC 1.1.1.85). Catalysed by 3-isopropylmalate dehydrogenase: Sbal678_0407.
  4-Methyl-2-oxopentanoate <=> L-Leucine. L-Leucine + 2-Oxoglutarate <=> 4-Methyl-2-oxopentanoate + L-Glutamate (R01090, EC 2.6.1.42). Catalysed by branched-chain amino acid aminotransferase: Sbal678_4180.
  4-Methyl-2-oxopentanoate => 3-Methylbutanoyl-CoA. 4-Methyl-2-oxopentanoate + CoA + NAD+ <=> 3-Methylbutanoyl-CoA + CO2 + NADH + H+ (R01651, EC 1.2.1.25). Catalysed by 2-oxoisovalerate dehydrogenase E1 component subunit alpha: Sbal678_2203; 2-oxoisovalerate dehydrogenase E1 component subunit beta: Sbal678_2204; dihydrolipoyl dehydrogenase: Sbal678_4085; 2-oxoisovalerate dehydrogenase E2 component (dihydrolipoyl transacylase): Sbal678_2205.
  L-Alanine <=> Pyruvate. L-Alanine + Glyoxylate <=> Pyruvate + Glycine (R00369, EC 2.6.1.44). Catalysed by alanine-glyoxylate transaminase / serine-glyoxylate transaminase / serine-pyruvate transaminase: Sbal678_4157.
  2-(2'-Methylthio)ethylmalic acid <=> 3-(2'-Methylthio)ethylmalic acid (R08620, EC 4.2.1.170). Catalysed by 3-isopropylmalate/(R)-2-methylmalate dehydratase large subunit: Sbal678_0408.
  Links 2-Oxo-5-methylthiopentanoic acid and Homomethionine. 2-Oxo-5-methylthiopentanoic acid + L-Amino acid <=> Homomethionine + 2-Oxo acid (R08622, EC 2.6.1.-). Catalysed by branched-chain amino acid aminotransferase: Sbal678_4180.
  2-(3'-Methylthio)propylmalic acid <=> 3-(3'-Methylthio)propylmalic acid (R08624, EC 4.2.1.170). Catalysed by 3-isopropylmalate/(R)-2-methylmalate dehydratase large subunit: Sbal678_0408.
  Links 2-Oxo-6-methylthiohexanoic acid and Dihomomethionine. 2-Oxo-6-methylthiohexanoic acid + L-Amino acid <=> Dihomomethionine + 2-Oxo acid (R08626, EC 2.6.1.-). Catalysed by branched-chain amino acid aminotransferase: Sbal678_4180.
  2-(4'-Methylthio)butylmalic acid <=> 3-(4'-Methylthio)butylmalic acid (R08628, EC 4.2.1.170). Catalysed by 3-isopropylmalate/(R)-2-methylmalate dehydratase large subunit: Sbal678_0408.
  2-(5'-Methylthio)pentylmalic acid <=> 3-(5'-Methylthio)pentylmalic acid (R08634, EC 4.2.1.170). Catalysed by 3-isopropylmalate/(R)-2-methylmalate dehydratase large subunit: Sbal678_0408.
  2-(6'-Methylthio)hexylmalic acid <=> 3-(6'-Methylthio)hexylmalic acid (R08641, EC 4.2.1.170). Catalysed by 3-isopropylmalate/(R)-2-methylmalate dehydratase large subunit: Sbal678_0408.
  2-(7'-Methylthio)heptylmalic acid <=> 3-(7'-Methylthio)heptylmalic acid (R08645, EC 4.2.1.170). Catalysed by 3-isopropylmalate/(R)-2-methylmalate dehydratase large subunit: Sbal678_0408.

Modules complete in this genome:
  Valine/isoleucine biosynthesis, pyruvate => valine / 2-oxobutanoate => isoleucine (M00019)
  Citrate cycle, first carbon oxidation, oxaloacetate => 2-oxoglutarate (M00010)
  Citrate cycle, second carbon oxidation, 2-oxoglutarate => oxaloacetate (M00011)
  Leucine biosynthesis, 2-oxoisovalerate => 2-oxoisocaproate (M00432)
  Pyruvate oxidation, pyruvate => acetyl-CoA (M00307)
